Pathway: Microbial metabolism in diverse environments - Burkholderia mayonis (part 2 of 3)
KEGG pathway buu01120
Organism: Burkholderia mayonis (Prokaryotes > Bacteria > Betaproteobacteria > Burkholderia)
Projected from a reference pathway through KEGG orthologs, so not all of it need apply to this organism.

Further reactions:
  Delta1-Piperideine-2-carboxylate <=> L-Pipecolate. L-Pipecolate + NADP+ <=> Delta1-Piperideine-2-carboxylate + NADPH + H+ (R02203, EC 1.5.1.1, 1.5.1.21). Catalysed by delta1-piperideine-2-carboxylate reductase: WS70_19115; 1-piperideine-2-carboxylate/1-pyrroline-2-carboxylate reductase [NAD(P)H]: WS70_22180.
  L-2-Aminoadipate 6-semialdehyde <=> L-2-Aminoadipate (R13037). Catalysed by L-aminoadipate-semialdehyde dehydrogenase: WS70_24915.
  Glycine <=> L-Serine. 5,10-Methylenetetrahydrofolate + Glycine + H2O <=> Tetrahydrofolate + L-Serine (R00945, EC 2.1.2.1). Catalysed by glycine hydroxymethyltransferase: glyA (WS70_14065), glyA (WS70_20235).
  Hydroxypyruvate <=> D-Glycerate. D-Glycerate + NAD+ <=> Hydroxypyruvate + NADH + H+ (R01388, EC 1.1.1.81). Catalysed by glyoxylate/hydroxypyruvate/2-ketogluconate reductase: WS70_05385, WS70_08880; glyoxylate/hydroxypyruvate reductase: WS70_15775, WS70_17355.
  D-Glycerate <=> 2-Phospho-D-glycerate. D-Glycerate + ATP <=> 2-Phospho-D-glycerate + ADP (R08572, EC 2.7.1.165). Catalysed by glycerate 2-kinase: WS70_07335, WS70_28000.
  2-Phospho-D-glycerate <=> Phosphoenolpyruvate. 2-Phospho-D-glycerate <=> Phosphoenolpyruvate + H2O (R00658, EC 4.2.1.11). Catalysed by enolase 1/2/3: eno (WS70_06385).
  trans-Cinnamate <=> cis-3-(3-Carboxyethenyl)-3,5-cyclohexadiene-1,2-diol. trans-Cinnamate + Oxygen + NADH + H+ <=> cis-3-(3-Carboxyethenyl)-3,5-cyclohexadiene-1,2-diol + NAD+ (R06783, EC 1.14.12.19). Catalysed by 3-phenylpropionate/trans-cinnamate dioxygenase ferredoxin reductase component: WS70_21950; 3-phenylpropionate/trans-cinnamate dioxygenase ferredoxin component: WS70_21890.
  trans-3-Hydroxycinnamate <=> trans-2,3-Dihydroxycinnamate. trans-3-Hydroxycinnamate + Oxygen + NADH + H+ <=> trans-2,3-Dihydroxycinnamate + H2O + NAD+ (R06787, EC 1.14.13.127). Catalysed by 3-(3-hydroxy-phenyl)propionate hydroxylase: WS70_08430, WS70_13985.
  p-Tolualdehyde <=> Toluate. p-Tolualdehyde + NADP+ + H2O <=> Toluate + NADPH + H+ (R05289, EC 1.2.1.28). Catalysed by benzaldehyde dehydrogenase (NAD): WS70_04205.
  2-Methylbenzaldehyde <=> o-Toluate. 2-Methylbenzaldehyde + NADP+ + H2O <=> o-Toluate + NADPH + H+ (R05663, EC 1.2.1.28). Catalysed by benzaldehyde dehydrogenase (NAD): WS70_04205.
  3-Methylbenzaldehyde <=> m-Methylbenzoate. 3-Methylbenzaldehyde + NADP+ + H2O <=> m-Methylbenzoate + NADPH + H+ (R05664, EC 1.2.1.28). Catalysed by benzaldehyde dehydrogenase (NAD): WS70_04205.
  Acetate <=> Acetyl-CoA. ATP + Acetate + CoA <=> AMP + Diphosphate + Acetyl-CoA (R00235, EC 6.2.1.1). Catalysed by acetyl-CoA synthetase: WS70_10825, WS70_19420, WS70_20490.
  10-Formyltetrahydrofolate <=> 5,10-Methenyltetrahydrofolate. 5,10-Methenyltetrahydrofolate + H2O <=> 10-Formyltetrahydrofolate + H+ (R01655, EC 3.5.4.9). Catalysed by methylenetetrahydrofolate dehydrogenase (NADP+) / methenyltetrahydrofolate cyclohydrolase: WS70_06210.
  5,10-Methenyltetrahydrofolate <=> 5,10-Methylenetetrahydrofolate. 5,10-Methylenetetrahydrofolate + NADP+ <=> 5,10-Methenyltetrahydrofolate + NADPH (R01220, EC 1.5.1.5). Catalysed by methylenetetrahydrofolate dehydrogenase (NADP+) / methenyltetrahydrofolate cyclohydrolase: WS70_06210.
  5,10-Methylenetetrahydrofolate <=> 5-Methyltetrahydrofolate. 5-Methyltetrahydrofolate + NAD+ <=> 5,10-Methylenetetrahydrofolate + NADH + H+ (R07168, EC 1.5.1.54). Catalysed by methylenetetrahydrofolate reductase (NADH): WS70_01130.
  5-Aminopentanal <=> 5-Aminopentanoate. 5-Aminopentanal + NAD+ + H2O <=> 5-Aminopentanoate + NADH + H+ (R12215, EC 1.2.1.19). Catalysed by aminobutyraldehyde dehydrogenase: WS70_18930.
  Nicotinate <=> 6-Hydroxynicotinate. Nicotinate + H2O + 2 Ferricytochrome <=> 6-Hydroxynicotinate + 2 Ferrocytochrome + 2 H+ (R09473, EC 1.17.2.1). Catalysed by nicotinate dehydrogenase subunit A: WS70_19570; nicotinate dehydrogenase subunit B: WS70_19565.
  (2R)-3-Sulfolactate <=> 3-Sulfopyruvate. (2R)-3-Sulfolactate + NAD+ <=> 3-Sulfopyruvate + NADH + H+ (R07136, EC 1.1.1.37). Catalysed by malate dehydrogenase: WS70_26035.
  D-Galactonate <=> 2-Dehydro-3-deoxy-D-galactonate. D-Galactonate <=> 2-Dehydro-3-deoxy-D-galactonate + H2O (R03033, EC 4.2.1.6). Catalysed by galactonate dehydratase: WS70_14265.
  L-Aspartate <=> 4-Phospho-L-aspartate. ATP + L-Aspartate <=> ADP + 4-Phospho-L-aspartate (R00480, EC 2.7.2.4). Catalysed by aspartate kinase: WS70_06560.
  4-Phospho-L-aspartate <=> L-Aspartate 4-semialdehyde. L-Aspartate 4-semialdehyde + Orthophosphate + NADP+ <=> 4-Phospho-L-aspartate + NADPH + H+ (R02291, EC 1.2.1.11). Catalysed by aspartate-semialdehyde dehydrogenase: WS70_25940.
  2-Dehydro-3-deoxy-D-gluconate <=> 2-Dehydro-3-deoxy-6-phospho-D-gluconate. ATP + 2-Dehydro-3-deoxy-D-gluconate <=> ADP + 2-Dehydro-3-deoxy-6-phospho-D-gluconate (R01541, EC 2.7.1.45). Catalysed by 2-dehydro-3-deoxygluconokinase: WS70_08890, WS70_09095.
  3-Oxopropanoate <=> Acetyl-CoA. 3-Oxopropanoate + CoA + NAD+ <=> Acetyl-CoA + CO2 + NADH + H+ (R00705, EC 1.2.1.18, 1.2.1.27). Catalysed by malonate-semialdehyde dehydrogenase (acetylating) / methylmalonate-semialdehyde dehydrogenase: WS70_00465, WS70_20495, WS70_21060.
  3-Oxopropanoate <=> Acetyl-CoA. 3-Oxopropanoate + CoA + NADP+ <=> Acetyl-CoA + CO2 + NADPH + H+ (R00706, EC 1.2.1.18). Catalysed by malonate-semialdehyde dehydrogenase (acetylating) / methylmalonate-semialdehyde dehydrogenase: WS70_00465, WS70_20495, WS70_21060.
  D-Fructose 6-phosphate <=> D-Fructose 1,6-bisphosphate. ATP + D-Fructose 6-phosphate <=> ADP + D-Fructose 1,6-bisphosphate (R00756, EC 2.7.1.11). Catalysed by 6-phosphofructokinase 2: WS70_27305.
  (S)-Malate <=> Pyruvate + CO2. (S)-Malate + NADP+ <=> Pyruvate + CO2 + NADPH + H+ (R00216, EC 1.1.1.40). Catalysed by malate dehydrogenase (oxaloacetate-decarboxylating)(NADP+): WS70_01380, WS70_02985.
  Benzaldehyde <=> Benzoate. Benzaldehyde + NAD+ + H2O <=> Benzoate + NADH + H+ (R01419, EC 1.2.1.28). Catalysed by benzaldehyde dehydrogenase (NAD): WS70_04205.
  Nitrate <=> Nitrite. Nitrate + Hydroquinone <=> Nitrite + Quinone + H2O (R09497, EC 1.7.5.1). Catalysed by nitrate reductase / nitrite oxidoreductase, alpha subunit: narZ; nitrate reductase / nitrite oxidoreductase, beta subunit: narH; nitrate reductase gamma subunit: WS70_06165, WS70_23370.
  Acetaldehyde <=> Acetate. Acetaldehyde + NAD+ + H2O <=> Acetate + NADH + H+ (R00710, EC 1.2.1.3). Catalysed by aldehyde dehydrogenase (NAD+): WS70_05020, WS70_09040, WS70_17975.
  Acetaldehyde <=> Acetate. Acetaldehyde + NADP+ + H2O <=> Acetate + NADPH + H+ (R00711, EC 1.2.1.-). Catalysed by aldehyde dehydrogenase: WS70_00740.
  Glycolate <=> Glyoxylate. Glycolate + NADP+ <=> Glyoxylate + NADPH + H+ (R00465, EC 1.1.1.79). Catalysed by glyoxylate/hydroxypyruvate/2-ketogluconate reductase: WS70_05385, WS70_08880; glyoxylate/hydroxypyruvate reductase: WS70_15775, WS70_17355.
  Glycolate <=> Glyoxylate. Glycolate + Oxygen <=> Glyoxylate + Hydrogen peroxide (R00475, EC 1.1.3.15). Catalysed by glycolate dehydrogenase FAD-linked subunit: WS70_03490; glycolate dehydrogenase FAD-binding subunit: glcE (WS70_03485); glycolate dehydrogenase iron-sulfur subunit: glcF (WS70_03480).
  Glycolate <=> Glyoxylate. Glycolate + Acceptor <=> Glyoxylate + Reduced acceptor (R00476, EC 1.1.99.14). Catalysed by glycolate dehydrogenase FAD-linked subunit: WS70_03490; glycolate dehydrogenase FAD-binding subunit: glcE; glycolate dehydrogenase iron-sulfur subunit: glcF.
  Succinate <=> Succinyl-CoA. Succinyl-CoA + Acetate <=> Acetyl-CoA + Succinate (R10343, EC 2.8.3.18). Catalysed by succinyl-CoA:acetate CoA-transferase: WS70_20080.
  Fumarate + Acetoacetate <=> 4-Fumarylacetoacetate. Acetoacetate + Fumarate <=> 4-Fumarylacetoacetate + H2O (R01364, EC 3.7.1.2). Catalysed by fumarylacetoacetase: WS70_13965; fumarylacetoacetate (FAA) hydrolase: WS70_15490.
  (S)-Malate <=> Glyoxylate. (S)-Malate + CoA <=> Acetyl-CoA + H2O + Glyoxylate (R00472, EC 2.3.3.9). Catalysed by malate synthase: WS70_06705, WS70_19180.
  Pyruvate <=> Phosphoenolpyruvate. ATP + Pyruvate <=> ADP + Phosphoenolpyruvate (R00200, EC 2.7.1.40). Catalysed by pyruvate kinase: WS70_03990, WS70_27995.
  Phosphoenolpyruvate <=> 3-Phosphonopyruvate (R00661, EC 5.4.2.9). Catalysed by phosphoenolpyruvate phosphomutase: WS70_20055, WS70_24280.
  3-Phosphonopyruvate <=> Phosphonoacetaldehyde. 3-Phosphonopyruvate <=> Phosphonoacetaldehyde + CO2 (R04053, EC 4.1.1.82). Catalysed by phosphonopyruvate decarboxylase: WS70_20050.
  Phosphonoacetaldehyde <=> Phosphonoacetate. Phosphonoacetaldehyde + NAD+ + H2O <=> Phosphonoacetate + NADH + H+ (R04251, EC 1.2.1.-). Catalysed by phosphonoacetaldehyde dehydrogenase: WS70_19240.
  Phosphonoacetate <=> Acetate. Phosphonoacetate + H2O <=> Acetate + Orthophosphate (R00318, EC 3.11.1.2). Catalysed by phosphonoacetate hydrolase: WS70_19235.
  Pyruvate <=> Acetyl-CoA. Pyruvate + CoA + NAD+ <=> Acetyl-CoA + CO2 + NADH + H+ (R00209, EC 1.2.1.104). Catalysed by pyruvate dehydrogenase E1 component: aceE (WS70_06225), WS70_25975; dihydrolipoyl dehydrogenase: WS70_06235, WS70_09770, WS70_28270; pyruvate dehydrogenase E2 component (dihydrolipoyllysine-residue acetyltransferase): WS70_06230.
  Pyruvate + Succinate semialdehyde <=> 2,4-Dihydroxyhept-2-enedioate. Succinate semialdehyde + Pyruvate <=> 2,4-Dihydroxyhept-2-enedioate (R01647, EC 4.1.2.52). Catalysed by 4-hydroxy-2-oxoheptanedioate aldolase: WS70_20815.
  Succinate semialdehyde <=> Succinate. Succinate semialdehyde + NAD+ + H2O <=> Succinate + NADH + H+ (R00713, EC 1.2.1.16). Catalysed by succinate-semialdehyde dehydrogenase / glutarate-semialdehyde dehydrogenase: gabD.
  Succinate semialdehyde <=> Succinate. Succinate semialdehyde + NADP+ + H2O <=> Succinate + NADPH + H+ (R00714, EC 1.2.1.16, 1.2.1.79). Catalysed by succinate-semialdehyde dehydrogenase / glutarate-semialdehyde dehydrogenase: gabD.
  4-Methylcatechol <=> 3-Methyl-cis,cis-hexadienedioate. 4-Methylcatechol + Oxygen <=> 3-Methyl-cis,cis-hexadienedioate (R05299, EC 1.13.11.1). Catalysed by catechol 1,2-dioxygenase: WS70_26940.
  3-Methyl-cis,cis-hexadienedioate <=> 3-Methylmuconolactone (R09229, EC 5.5.1.1). Catalysed by muconate cycloisomerase: WS70_26935.
  Oxaloacetate <=> Phosphoenolpyruvate. GTP + Oxaloacetate <=> GDP + Phosphoenolpyruvate + CO2 (R00431, EC 4.1.1.32). Catalysed by phosphoenolpyruvate carboxykinase (GTP): WS70_11105.
  Oxaloacetate <=> Phosphoenolpyruvate. ITP + Oxaloacetate <=> IDP + Phosphoenolpyruvate + CO2 (R00726, EC 4.1.1.32). Catalysed by phosphoenolpyruvate carboxykinase (GTP): WS70_11105.
  L-Glutamate <=> L-Glutamine. 2 L-Glutamate + NADP+ <=> L-Glutamine + 2-Oxoglutarate + NADPH + H+ (R00114, EC 1.4.1.13). Catalysed by glutamate synthase (NADPH) large chain: WS70_01850; glutamate synthase (NADPH) small chain: gltD.
  L-Glutamate <=> 2-Oxoglutarate. L-Glutamate + NAD+ + H2O <=> 2-Oxoglutarate + Ammonia + NADH + H+ (R00243, EC 1.4.1.3). Catalysed by glutamate dehydrogenase (NAD(P)+): WS70_03155.
  2-Oxoglutarate <=> Succinyl-CoA. 2-Oxoglutarate + CoA + NAD+ <=> Succinyl-CoA + CO2 + NADH + H+ (R08549, EC 1.2.1.105). Catalysed by 2-oxoglutarate dehydrogenase E1 component: sucA (WS70_09780); dihydrolipoyl dehydrogenase: WS70_06235, WS70_09770, WS70_28270; 2-oxoglutarate dehydrogenase E2 component (dihydrolipoamide succinyltransferase): WS70_09775.
  4-Aminobutanoate <=> Succinate semialdehyde. 4-Aminobutanoate + 2-Oxoglutarate <=> Succinate semialdehyde + L-Glutamate (R01648, EC 2.6.1.19). Catalysed by 4-aminobutyrate aminotransferase: WS70_18795.
  L-Glutamate <=> L-Glutamyl-tRNA(Glu). tRNA(Glu) + L-Glutamate + ATP <=> L-Glutamyl-tRNA(Glu) + Diphosphate + AMP (R05578, EC 6.1.1.17). Catalysed by glutamyl-tRNA synthetase: WS70_06650.
  L-Glutamyl-tRNA(Glu) <=> (S)-4-Amino-5-oxopentanoate. L-Glutamyl-tRNA(Glu) + NADPH + H+ <=> (S)-4-Amino-5-oxopentanoate + tRNA(Glu) + NADP+ (R04109, EC 1.2.1.70). Catalysed by glutamyl-tRNA reductase: WS70_02330.
  (S)-4-Amino-5-oxopentanoate <=> 5-Aminolevulinate. 5-Aminolevulinate <=> (S)-4-Amino-5-oxopentanoate (R02272, EC 5.4.3.8). Catalysed by glutamate-1-semialdehyde 2,1-aminomutase: WS70_10310, WS70_13175, WS70_18090.
  5-Aminolevulinate <=> Porphobilinogen. 2 5-Aminolevulinate <=> Porphobilinogen + 2 H2O (R00036, EC 4.2.1.24). Catalysed by porphobilinogen synthase: WS70_01725.
  Porphobilinogen <=> Hydroxymethylbilane. 4 Porphobilinogen + H2O <=> Hydroxymethylbilane + 4 Ammonia (R00084, EC 2.5.1.61). Catalysed by hydroxymethylbilane synthase: WS70_04995.
  Hydroxymethylbilane <=> Uroporphyrinogen III. Hydroxymethylbilane <=> Uroporphyrinogen III + H2O (R03165, EC 4.2.1.75). Catalysed by uroporphyrinogen III methyltransferase / synthase: WS70_05000.
  Uroporphyrinogen III <=> Precorrin 2. 2 S-Adenosyl-L-methionine + Uroporphyrinogen III <=> 2 S-Adenosyl-L-homocysteine + Precorrin 2 (R03194, EC 2.1.1.107). Catalysed by uroporphyrin-III C-methyltransferase: WS70_04760, WS70_23905; uroporphyrinogen III methyltransferase / synthase: WS70_05000.
  Isocitrate <=> Glyoxylate. Isocitrate <=> Succinate + Glyoxylate (R00479, EC 4.1.3.1). Catalysed by isocitrate/methylisocitrate lyase: WS70_06725.
  3-Phospho-D-glycerate <=> 3-Phosphonooxypyruvate. 3-Phospho-D-glycerate + NAD+ <=> 3-Phosphonooxypyruvate + NADH + H+ (R01513, EC 1.1.1.95). Catalysed by D-3-phosphoglycerate dehydrogenase / 2-oxoglutarate reductase: WS70_11475, WS70_17090.
  Glycerone phosphate <=> Methylglyoxal. Glycerone phosphate <=> Methylglyoxal + Orthophosphate (R01016, EC 4.2.3.3). Catalysed by methylglyoxal synthase: WS70_11975.
  D-Ribose 5-phosphate <=> 5-Phospho-alpha-D-ribose 1-diphosphate. ATP + D-Ribose 5-phosphate <=> AMP + 5-Phospho-alpha-D-ribose 1-diphosphate (R01049, EC 2.7.6.1). Catalysed by ribose-phosphate pyrophosphokinase: WS70_14930.
  D-Lysine <=> 6-Amino-2-oxohexanoate. D-Lysine + 2-Oxo acid <=> 6-Amino-2-oxohexanoate + D-Amino acid (R02851, EC 2.6.1.21). Catalysed by D-alanine transaminase: WS70_15385.
  Delta1-Piperideine-2-carboxylate <=> L-Pipecolate. L-Pipecolate + NAD+ <=> Delta1-Piperideine-2-carboxylate + NADH + H+ (R02201, EC 1.5.1.1). Catalysed by 1-piperideine-2-carboxylate/1-pyrroline-2-carboxylate reductase [NAD(P)H]: WS70_22180.
  L-Serine <=> O-Acetyl-L-serine. L-Serine + Acetyl-CoA <=> O-Acetyl-L-serine + CoA (R00586, EC 2.3.1.30). Catalysed by serine O-acetyltransferase: WS70_06515, WS70_17875.
  Hydrogen sulfide + O-Acetyl-L-serine <=> Acetate + L-Cysteine. O-Acetyl-L-serine + Hydrogen sulfide <=> L-Cysteine + Acetate (R00897, EC 2.5.1.47). Catalysed by cysteine synthase: WS70_19905, WS70_22575.
  L-Serine <=> 5,10-Methylenetetrahydromethanopterin. L-Serine + 5,6,7,8-Tetrahydromethanopterin <=> 5,10-Methylenetetrahydromethanopterin + Glycine + H2O (R09099, EC 2.1.2.1). Catalysed by glycine hydroxymethyltransferase: glyA.
  2-Phospho-D-glycerate <=> 3-Phospho-D-glycerate (R01518, EC 5.4.2.11). Catalysed by 2,3-bisphosphoglycerate-dependent phosphoglycerate mutase: gpmA (WS70_15230); 2,3-bisphosphoglycerate-dependent phosphoglycerate mutase: WS70_03230.
  alpha-D-Glucose 6-phosphate <=> beta-D-Fructose 6-phosphate (R02740, EC 5.3.1.9). Catalysed by glucose-6-phosphate isomerase: WS70_07410.
  Toluate <=> cis-1,2-Dihydroxy-4-methylcyclohexa-3,5-diene-1-carboxylate. Toluate + Oxygen + NADPH + H+ <=> cis-1,2-Dihydroxy-4-methylcyclohexa-3,5-diene-1-carboxylate + NADP+ (R05291, EC 1.14.12.-). Catalysed by benzoate/toluate 1,2-dioxygenase subunit alpha: WS70_27000; benzoate/toluate 1,2-dioxygenase subunit beta: WS70_27005; benzoate/toluate 1,2-dioxygenase reductase component: WS70_27010.
  cis-1,2-Dihydroxy-4-methylcyclohexa-3,5-diene-1-carboxylate <=> 4-Methylcatechol. cis-1,2-Dihydroxy-4-methylcyclohexa-3,5-diene-1-carboxylate + NADP+ <=> 4-Methylcatechol + CO2 + NADPH + H+ (R05293, EC 1.3.1.67). Catalysed by dihydroxycyclohexadiene carboxylate dehydrogenase: benD.
  Homogentisate <=> 4-Maleylacetoacetate. Homogentisate + Oxygen <=> 4-Maleylacetoacetate (R02519, EC 1.13.11.5). Catalysed by homogentisate 1,2-dioxygenase: WS70_13970.
  4-Maleylacetoacetate <=> 4-Fumarylacetoacetate (R03181, EC 5.2.1.2). Catalysed by maleylacetoacetate isomerase: WS70_14970.
  3-Fumarylpyruvate <=> Fumarate + Pyruvate. 3-Fumarylpyruvate + H2O <=> Fumarate + Pyruvate (R01085, EC 3.7.1.20). Catalysed by fumarylpyruvate hydrolase: WS70_22480.
  4-Hydroxybenzoate <=> Phenol. 4-Hydroxybenzoate <=> Phenol + CO2 (R01238, EC 4.1.1.61). Catalysed by flavin prenyltransferase: WS70_02310.
  3,4-Dihydroxybenzoate <=> 3-Carboxy-cis,cis-muconate. 3,4-Dihydroxybenzoate + Oxygen <=> 3-Carboxy-cis,cis-muconate (R01631, EC 1.13.11.3). Catalysed by protocatechuate 3,4-dioxygenase, alpha subunit: WS70_24270; protocatechuate 3,4-dioxygenase, beta subunit: WS70_24265.
  Formate <=> CO2. Formate + NAD+ <=> H+ + CO2 + NADH (R00519, EC 1.17.1.9). Catalysed by formate dehydrogenase major subunit: WS70_12705, WS70_25385, WS70_25390; formate dehydrogenase iron-sulfur subunit: WS70_12700, WS70_25380; formate dehydrogenase subunit delta: WS70_12710; formate dehydrogenase subunit gamma: WS70_12695, WS70_25375.
  4-Hydroxybenzoate <=> 3,4-Dihydroxybenzoate. 4-Hydroxybenzoate + Oxygen + NADPH + H+ <=> 3,4-Dihydroxybenzoate + NADP+ + H2O (R01298, EC 1.14.13.2). Catalysed by p-hydroxybenzoate 3-monooxygenase: WS70_17895.
  Benzoate <=> (1R,6S)-1,6-Dihydroxycyclohexa-2,4-diene-1-carboxylate. Benzoate + NADPH + H+ + Oxygen <=> (1R,6S)-1,6-Dihydroxycyclohexa-2,4-diene-1-carboxylate + NADP+ (R05622, EC 1.14.12.10). Catalysed by benzoate/toluate 1,2-dioxygenase subunit alpha: WS70_27000; benzoate/toluate 1,2-dioxygenase subunit beta: WS70_27005; benzoate/toluate 1,2-dioxygenase reductase component: WS70_27010.
  Formaldehyde <=> Formate. Formaldehyde + NAD+ + H2O <=> Formate + NADH + H+ (R00604, EC 1.2.1.46). Catalysed by glutathione-independent formaldehyde dehydrogenase: WS70_20225.
  S-(Hydroxymethyl)glutathione <=> S-Formylglutathione. S-(Hydroxymethyl)glutathione + NAD+ <=> S-Formylglutathione + NADH + H+ (R06983, EC 1.1.1.284). Catalysed by S-(hydroxymethyl)glutathione dehydrogenase / alcohol dehydrogenase: WS70_04105.
  S-Formylglutathione <=> Formate. S-Formylglutathione + H2O <=> Formate + Glutathione (R00527, EC 3.1.2.12). Catalysed by S-formylglutathione hydrolase: WS70_04110.
  3-Hydroxybenzaldehyde <=> 3-Hydroxybenzoate. 3-Hydroxybenzaldehyde + NAD+ + H2O <=> 3-Hydroxybenzoate + NADH + H+ (R07667, EC 1.2.1.28). Catalysed by benzaldehyde dehydrogenase (NAD): WS70_04205.
  4-Hydroxybenzaldehyde <=> 4-Hydroxybenzoate. 4-Hydroxybenzaldehyde + NAD+ + H2O <=> 4-Hydroxybenzoate + NADH + H+ (R01293, EC 1.2.1.28). Catalysed by benzaldehyde dehydrogenase (NAD): WS70_04205.
  D-Gluconic acid <=> 2-Keto-D-gluconic acid. D-Gluconic acid + NADP+ <=> 2-Keto-D-gluconic acid + NADPH + H+ (R01739, EC 1.1.1.215). Catalysed by glyoxylate/hydroxypyruvate/2-ketogluconate reductase: WS70_05385, WS70_08880.
  D-Gluconic acid <=> 2-Keto-D-gluconic acid. D-Gluconic acid + FAD <=> 2-Keto-D-gluconic acid + FADH2 (R01741, EC 1.1.99.3). Catalysed by gluconate 2-dehydrogenase (acceptor) , cytochrome c subunit: WS70_23965.
  L-Aspartate 4-semialdehyde <=> (2S,4S)-4-Hydroxy-2,3,4,5-tetrahydrodipicolinate. L-Aspartate 4-semialdehyde + Pyruvate <=> (2S,4S)-4-Hydroxy-2,3,4,5-tetrahydrodipicolinate + H2O (R10147, EC 4.3.3.7). Catalysed by 4-hydroxy-tetrahydrodipicolinate synthase: WS70_06445, WS70_15710.
  2-Oxohept-3-enedioate <=> 2,4-Dihydroxyhept-2-enedioate. 2-Oxohept-3-enedioate + H2O <=> 2,4-Dihydroxyhept-2-enedioate (R04132, EC 4.2.1.-). Catalysed by 2-oxo-hept-3-ene-1,7-dioate hydratase: WS70_20810.
  Pimeloyl-CoA <=> 6-Carboxyhex-2-enoyl-CoA. Pimeloyl-CoA + NAD+ <=> 6-Carboxyhex-2-enoyl-CoA + NADH + H+ (R05311, EC 1.3.1.62). Catalysed by pimeloyl-CoA dehydrogenase large subunit: WS70_11635; pimeloyl-CoA dehydrogenase small subunit: WS70_11630, WS70_15335.
  3-Hydroxypimeloyl-CoA <=> 3-Oxopimeloyl-CoA. 3-Hydroxypimeloyl-CoA + NAD+ <=> 3-Oxopimeloyl-CoA + NADH + H+ (R05305, EC 1.1.1.35). Catalysed by 3-hydroxyacyl-CoA dehydrogenase / enoyl-CoA hydratase / 3-hydroxybutyryl-CoA epimerase: WS70_00060; 3-hydroxyacyl-CoA dehydrogenase: WS70_07460, WS70_14495, WS70_15345.
  3-Oxopimeloyl-CoA <=> Glutaryl-CoA. 3-Oxopimeloyl-CoA + CoA <=> Glutaryl-CoA + Acetyl-CoA (R05586, EC 2.3.1.16). Catalysed by acetyl-CoA acyltransferase: WS70_07470, WS70_14490.
  Xanthine <=> Urate. Xanthine + NAD+ + H2O <=> Urate + NADH + H+ (R02103, EC 1.17.1.4). Catalysed by xanthine dehydrogenase small subunit: WS70_13910; xanthine dehydrogenase large subunit: WS70_13905.
  5-Hydroxyisourate <=> 5-Hydroxy-2-oxo-4-ureido-2,5-dihydro-1H-imidazole-5-carboxylate. 5-Hydroxyisourate + H2O <=> 5-Hydroxy-2-oxo-4-ureido-2,5-dihydro-1H-imidazole-5-carboxylate (R06601, EC 3.5.2.17). Catalysed by 5-hydroxyisourate hydrolase: WS70_07135.
  (S)-Allantoin <=> Allantoate. (S)-Allantoin + H2O <=> Allantoate (R02425, EC 3.5.2.5). Catalysed by allantoinase: WS70_07105.
  Allantoate <=> (S)-Ureidoglycolate + Urea. Allantoate + H2O <=> (S)-Ureidoglycolate + Urea (R02422, EC 3.5.3.4). Catalysed by allantoicase: WS70_03055, WS70_07115.
  Urea <=> HCO3- + Ammonia. Urea + 2 H2O <=> HCO3- + 2 Ammonia (R13420, EC 3.5.1.5). Catalysed by urease subunit alpha: ureC (WS70_13515); urease subunit beta: ureB (WS70_13510); urease subunit gamma: ureA (WS70_13505).
  Ammonia <=> L-Glutamine. ATP + L-Glutamate + Ammonia <=> ADP + Orthophosphate + L-Glutamine (R00253, EC 6.3.1.2). Catalysed by glutamine synthetase: WS70_06040, glnA (WS70_06135), WS70_19760, WS70_27795.
  Acrylic acid <=> Acrylamide. Acrylic acid + Ammonia <=> Acrylamide + H2O (R05551, EC 3.5.1.4). Catalysed by amidase: WS70_01135, WS70_11875, WS70_18050, WS70_21975, WS70_28505.
  Sulfite <=> Sulfate. Sulfite + Quinone + H2O <=> Sulfate + Hydroquinone (R11487, EC 1.8.5.6). Catalysed by sulfite dehydrogenase (quinone) subunit SoeA: WS70_28415; sulfite dehydrogenase (quinone) subunit SoeB: WS70_28420; sulfite dehydrogenase (quinone) subunit SoeC: WS70_28425.
  O-Succinyl-L-homoserine + Hydrogen sulfide <=> L-Homocysteine + Succinate (R01288, EC 2.5.1.-). Catalysed by O-succinylhomoserine sulfhydrylase: WS70_25880.
  Hydrogen sulfide <=> Polysulfide. n Hydrogen sulfide + n Quinone <=> Polysulfide + n Hydroquinone (R10152, EC 1.8.5.4). Catalysed by sulfide:quinone oxidoreductase: WS70_08960, WS70_08990.
  3-Oxoadipate <=> 3-Oxoadipyl-CoA. Succinyl-CoA + 3-Oxoadipate <=> Succinate + 3-Oxoadipyl-CoA (R02990, EC 2.8.3.6). Catalysed by 3-oxoadipate CoA-transferase, alpha subunit: WS70_17900; 3-oxoadipate CoA-transferase, beta subunit: WS70_17905.
  Anthranilate <=> Anthraniloyl-CoA. ATP + Anthranilate + CoA <=> AMP + Diphosphate + Anthraniloyl-CoA (R00982, EC 6.2.1.32). Catalysed by 2-aminobenzoate-CoA ligase: WS70_19825.
  Thiosulfate <=> Sulfite. Thiosulfate + Cyanide ion <=> Sulfite + Thiocyanate (R01931, EC 2.8.1.1). Catalysed by thiosulfate/3-mercaptopyruvate sulfurtransferase: WS70_26255.
  Parapyruvate <=> Pyruvate. Parapyruvate <=> 2 Pyruvate (R00008, EC 4.1.3.17). Catalysed by 4-hydroxy-4-methyl-2-oxoglutarate aldolase: WS70_26450.
  Carbamoyl phosphate <=> Ammonia + CO2. ATP + Ammonia + HCO3- <=> ADP + Carbamoyl phosphate + H2O (R00150, EC 2.7.2.2). Catalysed by carbamate kinase: WS70_08340.
  D-Glucose 1-phosphate <=> UDP-glucose. UTP + D-Glucose 1-phosphate <=> Diphosphate + UDP-glucose (R00289, EC 2.7.7.9). Catalysed by UTP--glucose-1-phosphate uridylyltransferase: WS70_03850, WS70_10115, WS70_25565.
  UDP-glucose <=> UDP-glucuronate. UDP-glucose + H2O + 2 NAD+ <=> UDP-glucuronate + 2 NADH + 2 H+ (R00286, EC 1.1.1.22). Catalysed by UDPglucose 6-dehydrogenase: WS70_12605, WS70_26580.
  4-Carboxy-4-hydroxy-2-oxoadipate <=> Pyruvate + Oxaloacetate. 4-Carboxy-4-hydroxy-2-oxoadipate <=> Oxaloacetate + Pyruvate (R00350, EC 4.1.3.17). Catalysed by 4-hydroxy-4-methyl-2-oxoglutarate aldolase: WS70_26450.
  O-Phospho-L-serine <=> L-Serine. O-Phospho-L-serine + H2O <=> L-Serine + Orthophosphate (R00582, EC 3.1.3.3). Catalysed by phosphoserine phosphatase: WS70_09075.
  (R)-Lactate <=> Pyruvate. (R)-Lactate + NAD+ <=> Pyruvate + NADH + H+ (R00704, EC 1.1.1.28). Catalysed by D-lactate dehydrogenase: WS70_13945.
  Ethanol <=> Acetaldehyde. Ethanol + NADP+ <=> Acetaldehyde + NADPH + H+ (R00746, EC 1.1.1.2). Catalysed by alcohol dehydrogenase (NADP+): WS70_16690.
  Ethanol <=> Acetaldehyde. Ethanol + NAD+ <=> Acetaldehyde + NADH + H+ (R00754, EC 1.1.1.1). Catalysed by S-(hydroxymethyl)glutathione dehydrogenase / alcohol dehydrogenase: WS70_04105; alcohol dehydrogenase, propanol-preferring: WS70_27060, WS70_27235.
  D-Fructose 1-phosphate <=> Glycerone phosphate. D-Fructose 1-phosphate <=> Glycerone phosphate + D-Glyceraldehyde (R02568, EC 4.1.2.13). Catalysed by fructose-bisphosphate aldolase, class II: WS70_03995.
  D-Glucose 1-phosphate <=> alpha-D-Glucose. D-Glucose 1-phosphate + H2O <=> alpha-D-Glucose + Orthophosphate (R00947, EC 3.1.3.10). Catalysed by glucose-1-phosphatase: WS70_24700.
  alpha-D-Glucose <=> beta-D-Glucose (R01602, EC 5.1.3.3). Catalysed by aldose 1-epimerase: WS70_02955.
  D-Glucono-1,5-lactone <=> D-Gluconic acid. D-Glucono-1,5-lactone + H2O <=> D-Gluconic acid (R01519, EC 3.1.1.17). Catalysed by gluconolactonase: WS70_17860.
  beta-D-Glucose <=> beta-D-Glucose 6-phosphate. ATP + beta-D-Glucose <=> ADP + beta-D-Glucose 6-phosphate (R01600, EC 2.7.1.2). Catalysed by glucokinase: WS70_13125.
  alpha-D-Glucose <=> alpha-D-Glucose 6-phosphate. ATP + alpha-D-Glucose <=> ADP + alpha-D-Glucose 6-phosphate (R01786, EC 2.7.1.2). Catalysed by glucokinase: WS70_13125.
